One subsystem of Alcanivorax-pacificus (paromita98/RECONSTRUCTION-OF-GENOME-SCALE-METABOLIC-MODEL), a genome-scale metabolic model of Isoalcanivorax pacificus: 4 reactions.

- H+ + O2 + NADH + Trichlorobenzene A → NAD + 3,4,6-Trichloro-cis-1,2-dihydroxycyclohexa-3,5-diene in the cytosol. rxn04646 (EC 1.14.12.26), no gene assigned.
- H+ + O2 + NADH + Chlorobenzene → NAD + 3-Chloro-cis-1,2-dihydroxycyclohexa-3,5-diene in the cytosol. rxn04671 (EC 1.14.12.26), no gene assigned.
- H+ + O2 + NADH + 1,3-Dichlorobenzene → NAD + (1R,2S)-3,5-dichlorocyclohexa-3,5-diene-1,2-diol in the cytosol. RXN-9853 (EC 1.14.12.26), no gene assigned.
- H+ + O2 + NADH + o-Dichlorobenzene → NAD + (1R,2S)-3,4-dichlorocyclohexa-3,5-diene-1,2-diol in the cytosol. RXN-9878 (EC 1.14.12.26), no gene assigned.

Subsystem: 1,2,4,5-tetrachlorobenzene degradation